Pyruvate metabolism in Staphylococcus aureus KLT6
Subsystem of AGORA2 Staphylococcus aureus KLT6, a genome-scale metabolic model of Staphylococcus aureus KLT6, version 2.01. It holds 22 reactions and 27 genes.

1. aldehyde dehydrogenase (aminoacetaldehyde, nad[c]) (AACGLYDH), EC 1.2.1.3
   Aminoacetaldehyde + Water + Nicotinamide adenine dinucleotide <-> Glycine + 2 proton + Nicotinamide adenine dinucleotide - reduced  (cytosol)
   Genes: H059_RS1000000219355 or H059_RS1000000218750

2. acetoin dehydrogenase (ACTD), EC 1.1.1.5
   (R)-Acetoin + Nicotinamide adenine dinucleotide -> Diacetyl + proton + Nicotinamide adenine dinucleotide - reduced  (cytosol)
   Genes: H059_RS1000000210030

3. 2-Oxogluterate synthase (AKGS), EC 1.2.4.2, 1.8.1.4, 2.3.1.61
   Carbon dioxide + Nicotinamide adenine dinucleotide - reduced + Succinyl-CoA -> 2-Oxoglutarate + Coenzyme A + Nicotinamide adenine dinucleotide  (cytosol)
   Genes: H059_RS1000000216105 or H059_RS1000000216100

4. alcohol dehydrogenase (glycerol) (ALCD19), EC 1.1.1.1
   D-Glyceraldehyde + proton + Nicotinamide adenine dinucleotide - reduced <-> Glycerol + Nicotinamide adenine dinucleotide  (cytosol)
   Genes: H059_RS1000000222240 or H059_RS1000000212385 or H059_RS1000000210150

5. Dihydroxyacetone phosphotransferase (DHAPT), EC 2.7.1.121
   glycerone + Phosphoenolpyruvate -> Dihydroxyacetone phosphate + Pyruvate  (cytosol)
   Genes: H059_RS1000000212595 or H059_RS1000000212595 or H059_RS1000000212590 or H059_RS1000000212585

6. D-Lactate Dehydrogenase (LDH_D), EC 1.1.1.28
   D-lactate + Nicotinamide adenine dinucleotide <-> proton + Nicotinamide adenine dinucleotide - reduced + Pyruvate  (cytosol)
   Genes: H059_RS1000000221360 or H059_RS1000000221550

7. pyruvate formate lyase (PFL), EC 2.3.1.54
   Coenzyme A + Pyruvate -> Acetyl-CoA + Formate  (cytosol)
   Genes: H059_RS1000000210500 or H059_RS1000000210505

8. acetaldehyde dehydrogenase (acetylating) (ACALD), EC 1.2.1.10
   Acetaldehyde + Coenzyme A + Nicotinamide adenine dinucleotide <-> Acetyl-CoA + proton + Nicotinamide adenine dinucleotide - reduced  (cytosol)
   Genes: H059_RS1000000210150

9. Acetyl-CoA:carbon-dioxide ligase (ADP-forming) (ACCOACL), EC 6.4.1.2
   Acetyl-CoA + Carboxybiotin-carboxyl-carrier protein -> Holocarboxylase (biotin covalent bound to Lys residue of apoC) + Malonyl-CoA  (cytosol)
   Genes: H059_RS1000000217560 and H059_RS1000000217555

10. phosphotransacetylase (PTAr), EC 2.3.1.8
   Acetyl-CoA + hydrogenphosphate <-> Acetyl phosphate + Coenzyme A  (cytosol)
   Genes: H059_RS1000000212240

11. acetate kinase (ACKr), EC 2.7.2.1
   Acetate + ATP <-> Acetyl phosphate + ADP  (cytosol)
   Genes: H059_RS1000000217615

12. acylphosphatase (2) (ACYP_2), EC 3.6.1.7
   Acetyl phosphate + Water -> Acetate + proton + hydrogenphosphate  (cytosol)
   Genes: H059_RS1000000216065

13. pyruvate oxidase (POX), EC 1.2.2.2
   Water + Pyruvate + Ubiquinone-8 -> Acetate + Carbon dioxide + Ubiquinol-8  (cytosol)
   Genes: H059_RS1000000221445 or H059_RS1000000221445

14. pyruvate decarboxylase (PYRDC), EC 4.1.1.1
   proton + Pyruvate -> Acetaldehyde + Carbon dioxide  (cytosol)
   Genes: H059_RS1000000210340

15. Hydroxyacylglutathione Hydrolase (GLYOX), EC 3.1.2.6
   Water + (R)-S-lactoylglutathionate(1-) -> Reduced glutathione + proton + D-lactate  (cytosol)
   Genes: H059_RS1000000216815

16. D-Lactate dehydrogenase irreversible (D_LACD), EC 1.1.2.4, 1.1.2.5
   2 Ferricytochrome c + D-lactate -> 2 Ferrocytochrome C + 2 proton + Pyruvate  (cytosol)
   Genes: H059_RS1000000221550 or H059_RS1000000221360

17. D-lactate dehydrogenase (LDH_D2), EC 1.1.2.4
   D-lactate + Ubiquinone-8 -> Pyruvate + Ubiquinol-8  (cytosol)
   Genes: H059_RS1000000221550 or H059_RS1000000221360

18. Lactaldehyde Dehydrogenase (LCADi), EC 1.2.1.22
   Water + (S)-lactaldehyde + Nicotinamide adenine dinucleotide -> 2 proton + L-lactate + Nicotinamide adenine dinucleotide - reduced  (cytosol)
   Genes: H059_RS1000000210240

19. L-Lactate dehydrogenase, irreversible (L_LACD)
   2 Ferricytochrome c + L-lactate -> 2 Ferrocytochrome C + 2 proton + Pyruvate  (cytosol)
   Genes: H059_RS1000000221760 or H059_RS1000000210590

20. L-Lactate dehydrogenase (ubiquinone) (L_LACD2), EC 1.1.2.3
   L-lactate + Ubiquinone-8 -> Pyruvate + Ubiquinol-8  (cytosol)
   Genes: H059_RS1000000210590 or H059_RS1000000221760

21. L-Lactate dehydrogenase (menaquinone) (L_LACD3), EC 1.1.2.3
   L-lactate + Menaquinone 8 -> Menaquinol 8 + Pyruvate  (cytosol)
   Genes: H059_RS1000000210590 or H059_RS1000000221760

22. Malic Enzyme (NADP) (ME2), EC 1.1.1.40
   L-malate + Nicotinamide adenine dinucleotide phosphate -> Carbon dioxide + Nicotinamide adenine dinucleotide phosphate - reduced + Pyruvate  (cytosol)
   Genes: H059_RS1000000217565

Genes: H059_RS1000000219355, H059_RS1000000218750, H059_RS1000000210150, H059_RS1000000217560, H059_RS1000000217555, H059_RS1000000217615, H059_RS1000000210030, H059_RS1000000216065, H059_RS1000000216105, H059_RS1000000216100, H059_RS1000000222240, H059_RS1000000212385, H059_RS1000000212595, H059_RS1000000212590, H059_RS1000000212585, H059_RS1000000221550, H059_RS1000000221360, H059_RS1000000216815, H059_RS1000000210240, H059_RS1000000221760, H059_RS1000000210590, H059_RS1000000217565, H059_RS1000000210500, H059_RS1000000210505, H059_RS1000000221445, H059_RS1000000212240, H059_RS1000000210340